iAM957_Single-cell_model (extrevaro/CYANICA): Reactions with no subsystem
Organism: an organism or community that the file does not name
14 reactions and 107 genes.

1. Autotrophic biomass reaction (Vegetative_Biomass_Auto)
   53.4351 ATP [cytosol] + 49.6869 H2O [cytosol] + 0.001787 NAD+ [cytosol] + 4.5e-05 NADH [cytosol] + 0.000335 NADPH [cytosol] + 0.000112 NADP+ [cytosol] + 0.084527 UTP [cytosol] + 0.063092 GTP [cytosol] + 0.062788 CTP [cytosol] + 0.000168 CoA [cytosol] + 0.000279 Acetyl-CoA [cytosol] + 9.8e-05 Succinyl-CoA [cytosol] + 0.616747 Glycogen [cytosol] + 0.01136 Ammonium [cytosol] + 0.203302 L-Glutamine [cytosol] + 0.224914 L-Glutamate [cytosol] + 0.000223 Reduced glutathione [cytosol] + 0.000223 10-Formyltetrahydrofolate [cytosol] + 0.000223 5,6,7,8-Tetrahydrofolate [cytosol] + 0.234072 L-Serine [cytosol] + 0.24213 Glycine [cytosol] + 0.000223 5,10-Methylenetetrahydrofolate [cytosol] + 0.295245 L-Alanine [cytosol] + 3.1e-05 Malonyl-CoA [cytosol] + 0.003787 Sulfate [cytosol] + 0.035166 L-Cysteine [cytosol] + 0.00522 Sulfoquinovosyldiacylglycerol (n-C16:0) [cytosol] + 0.00038 Sulfoquinovosyldiacylglycerol (n-C16:1) [cytosol] + 0.00044 Sulfoquinovosyldiacylglycerol (n-C18:0) [cytosol] + 0.00271 Sulfoquinovosyldiacylglycerol (n-C18:1) [cytosol] + 0.00126 Sulfoquinovosyldiacylglycerol (n-C18:2) [cytosol] + 1e-06 Sulfoquinovosyldiacylglycerol (n-C18:3) [cytosol] + 0.009933 1,2-Diacyl-3-beta-D-galactosyl-sn-glycerol (n-C16) [cytosol] + 0.011782 1,2-Diacyl-3-beta-D-galactosyl-sn-glycerol (n-C16:1) [cytosol] + 4.3e-05 1,2-Diacyl-3-beta-D-galactosyl-sn-glycerol (n-C18:0) [cytosol] + 0.010105 1,2-Diacyl-3-beta-D-galactosyl-sn-glycerol (n-C18:1) [cytosol] + 0.010707 1,2-Diacyl-3-beta-D-galactosyl-sn-glycerol (n-C18:2) [cytosol] + 0.000258 1,2-Diacyl-3-beta-D-galactosyl-sn-glycerol (n-C18:3) [cytosol] + 0.002772 Digalactosyl-diacylglycerol(n-C16) [cytosol] + 0.004536 Digalactosyl-diacylglycerol(n-C16:1) [cytosol] + 2.8e-05 Digalactosyl-diacylglycerol(n-C18:0) [cytosol] + 0.002604 Digalactosyl-diacylglycerol(n-C18:1) [cytosol] + 0.003752 Digalactosyl-diacylglycerol(n-C18:2) [cytosol] + 0.000154 Digalactosyl-diacylglycerol(n-C18:3) [cytosol] + 0.006276 Phosphatidylglycerol (dihexadecanoyl, n-C16:0) [cytosol] + 0.000276 Phosphatidylglycerol (dihexadec-9-enoyl, n-C16:1) [cytosol] + 4.8e-05 Phosphatidylglycerol (dioctadecanoyl, n-C18:0) [cytosol] + 0.003684 Phosphatidylglycerol (dioctadec-enoyl, n-C18:1) [cytosol] + 0.001704 Phosphatidylglycerol (dioctadec-9-12-dienoyl, n-C18:2) [cytosol] + 1e-06 Phosphatidylglycerol (dioctadec-9-12-15-trienoyl, n-C18:3) [cytosol] + 0.176927 L-Aspartate [cytosol] + 0.021526 dTTP [cytosol] + 0.015297 dGTP [cytosol] + 0.015238 dCTP [cytosol] + 0.021659 dATP [cytosol] + 0.167037 L-Asparagine [cytosol] + 0.184986 L-Arginine [cytosol] + 0.213925 L-Threonine [cytosol] + 0.000223 5-Methyltetrahydrofolate [cytosol] + 0.064104 L-Methionine [cytosol] + 0.000223 S-Adenosyl-L-methionine [cytosol] + 0.244328 L-Valine [cytosol] + 0.173997 L-Lysine [cytosol] + 0.171433 L-Proline [cytosol] + 0.000223 FAD [cytosol] + 0.03327 Putrescine [cytosol] + 0.0685 L-Histidine [cytosol] + 0.112457 L-Tyrosine [cytosol] + 0.143227 L-Phenylalanine [cytosol] + 0.000223 chorismate [cytosol] + 0.052749 L-Tryptophan [cytosol] + 0.006744 Spermidine [cytosol] + 0.025761 Lipid A Disaccharide [cytosol] + 5.5e-05 Undecaprenyl diphosphate [cytosol] + 0.012588 two linked disacharide pentapeptide murein units (uncrosslinked, middle of chain) [periplasm] + 0.000223 Thiamine diphosphate [cytosol] + 0.000223 Riboflavin [cytosol] + 0.000223 Pyridoxal 5'-phosphate [cytosol] + 0.25312 L-Isoleucine [cytosol] + 0.401475 L-Leucine [cytosol] + 0.003029 Cu2+ [cytosol] + 0.006816 Fe2+ [cytosol] + 0.000223 Protoheme [cytosol] + 0.000223 Heme O [cytosol] + 0.003029 Co2+ [cytosol] + 0.000223 Adenosylcobalamin [cytosol] + 0.007573 magnesium [cytosol] + 0.015148 Chlorophyll a [cytosol] + 2e-06 gamma-Tocopherol [cytosol] + 0.000445 alpha-Tocopherol [cytosol] + 7e-06 delta-Tocopherol [cytosol] + 1.2e-05 beta-Tocopherol [cytosol] + 0.000745 gamma-Carotene [cytosol] + 0.001862 beta-Carotene [cytosol] + 0.000726 Echinenone [cytosol] + 0.000354 Canthaxanthin [cytosol] + 0.003787 Sodium [cytosol] + 0.003029 Molybdate [cytosol] + 0.006816 Fe3+ [cytosol] + 0.003029 Mn2+ [cytosol] + 0.003029 Zinc [cytosol] + 0.004544 Calcium [cytosol] + 0.1704 potassium [cytosol] -> 53.35 ADP [cytosol] + 53.35 H+ [cytosol] + 53.3462 Phosphate [cytosol] + 0.369248 Diphosphate [cytosol]

2. Heterotrophic biomass reaction (Vegetative_Biomass_Mixo)
   38.4751 ATP [cytosol] + 34.7269 H2O [cytosol] + 0.001787 NAD+ [cytosol] + 4.5e-05 NADH [cytosol] + 0.000335 NADPH [cytosol] + 0.000112 NADP+ [cytosol] + 0.084527 UTP [cytosol] + 0.063092 GTP [cytosol] + 0.062788 CTP [cytosol] + 0.000168 CoA [cytosol] + 0.000279 Acetyl-CoA [cytosol] + 9.8e-05 Succinyl-CoA [cytosol] + 0.616747 Glycogen [cytosol] + 0.01136 Ammonium [cytosol] + 0.203302 L-Glutamine [cytosol] + 0.224914 L-Glutamate [cytosol] + 0.000223 Reduced glutathione [cytosol] + 0.000223 10-Formyltetrahydrofolate [cytosol] + 0.000223 5,6,7,8-Tetrahydrofolate [cytosol] + 0.234072 L-Serine [cytosol] + 0.24213 Glycine [cytosol] + 0.000223 5,10-Methylenetetrahydrofolate [cytosol] + 0.295245 L-Alanine [cytosol] + 3.1e-05 Malonyl-CoA [cytosol] + 0.003787 Sulfate [cytosol] + 0.035166 L-Cysteine [cytosol] + 0.00522 Sulfoquinovosyldiacylglycerol (n-C16:0) [cytosol] + 0.00038 Sulfoquinovosyldiacylglycerol (n-C16:1) [cytosol] + 0.00044 Sulfoquinovosyldiacylglycerol (n-C18:0) [cytosol] + 0.00271 Sulfoquinovosyldiacylglycerol (n-C18:1) [cytosol] + 0.00126 Sulfoquinovosyldiacylglycerol (n-C18:2) [cytosol] + 1e-06 Sulfoquinovosyldiacylglycerol (n-C18:3) [cytosol] + 0.009933 1,2-Diacyl-3-beta-D-galactosyl-sn-glycerol (n-C16) [cytosol] + 0.011782 1,2-Diacyl-3-beta-D-galactosyl-sn-glycerol (n-C16:1) [cytosol] + 4.3e-05 1,2-Diacyl-3-beta-D-galactosyl-sn-glycerol (n-C18:0) [cytosol] + 0.010105 1,2-Diacyl-3-beta-D-galactosyl-sn-glycerol (n-C18:1) [cytosol] + 0.010707 1,2-Diacyl-3-beta-D-galactosyl-sn-glycerol (n-C18:2) [cytosol] + 0.000258 1,2-Diacyl-3-beta-D-galactosyl-sn-glycerol (n-C18:3) [cytosol] + 0.002772 Digalactosyl-diacylglycerol(n-C16) [cytosol] + 0.004536 Digalactosyl-diacylglycerol(n-C16:1) [cytosol] + 2.8e-05 Digalactosyl-diacylglycerol(n-C18:0) [cytosol] + 0.002604 Digalactosyl-diacylglycerol(n-C18:1) [cytosol] + 0.003752 Digalactosyl-diacylglycerol(n-C18:2) [cytosol] + 0.000154 Digalactosyl-diacylglycerol(n-C18:3) [cytosol] + 0.006276 Phosphatidylglycerol (dihexadecanoyl, n-C16:0) [cytosol] + 0.000276 Phosphatidylglycerol (dihexadec-9-enoyl, n-C16:1) [cytosol] + 4.8e-05 Phosphatidylglycerol (dioctadecanoyl, n-C18:0) [cytosol] + 0.003684 Phosphatidylglycerol (dioctadec-enoyl, n-C18:1) [cytosol] + 0.001704 Phosphatidylglycerol (dioctadec-9-12-dienoyl, n-C18:2) [cytosol] + 1e-06 Phosphatidylglycerol (dioctadec-9-12-15-trienoyl, n-C18:3) [cytosol] + 0.176927 L-Aspartate [cytosol] + 0.021526 dTTP [cytosol] + 0.015297 dGTP [cytosol] + 0.015238 dCTP [cytosol] + 0.021659 dATP [cytosol] + 0.167037 L-Asparagine [cytosol] + 0.184986 L-Arginine [cytosol] + 0.213925 L-Threonine [cytosol] + 0.000223 5-Methyltetrahydrofolate [cytosol] + 0.064104 L-Methionine [cytosol] + 0.000223 S-Adenosyl-L-methionine [cytosol] + 0.244328 L-Valine [cytosol] + 0.173997 L-Lysine [cytosol] + 0.171433 L-Proline [cytosol] + 0.000223 FAD [cytosol] + 0.03327 Putrescine [cytosol] + 0.0685 L-Histidine [cytosol] + 0.112457 L-Tyrosine [cytosol] + 0.143227 L-Phenylalanine [cytosol] + 0.000223 chorismate [cytosol] + 0.052749 L-Tryptophan [cytosol] + 0.006744 Spermidine [cytosol] + 0.025761 Lipid A Disaccharide [cytosol] + 5.5e-05 Undecaprenyl diphosphate [cytosol] + 0.012588 two linked disacharide pentapeptide murein units (uncrosslinked, middle of chain) [periplasm] + 0.000223 Thiamine diphosphate [cytosol] + 0.000223 Riboflavin [cytosol] + 0.000223 Pyridoxal 5'-phosphate [cytosol] + 0.25312 L-Isoleucine [cytosol] + 0.401475 L-Leucine [cytosol] + 0.003029 Cu2+ [cytosol] + 0.006816 Fe2+ [cytosol] + 0.000223 Protoheme [cytosol] + 0.000223 Heme O [cytosol] + 0.003029 Co2+ [cytosol] + 0.000223 Adenosylcobalamin [cytosol] + 0.007573 magnesium [cytosol] + 0.015148 Chlorophyll a [cytosol] + 2e-06 gamma-Tocopherol [cytosol] + 0.000445 alpha-Tocopherol [cytosol] + 7e-06 delta-Tocopherol [cytosol] + 1.2e-05 beta-Tocopherol [cytosol] + 0.000745 gamma-Carotene [cytosol] + 0.001862 beta-Carotene [cytosol] + 0.000726 Echinenone [cytosol] + 0.000354 Canthaxanthin [cytosol] + 0.003787 Sodium [cytosol] + 0.003029 Molybdate [cytosol] + 0.006816 Fe3+ [cytosol] + 0.003029 Mn2+ [cytosol] + 0.003029 Zinc [cytosol] + 0.004544 Calcium [cytosol] + 0.1704 potassium [cytosol] -> 38.39 ADP [cytosol] + 38.39 H+ [cytosol] + 38.3862 Phosphate [cytosol] + 0.369248 Diphosphate [cytosol]

3. Mixotrophic biomass reaction (Vegetative_Biomass_Hetro)
   39.2951 ATP [cytosol] + 35.5469 H2O [cytosol] + 0.001787 NAD+ [cytosol] + 4.5e-05 NADH [cytosol] + 0.000335 NADPH [cytosol] + 0.000112 NADP+ [cytosol] + 0.084527 UTP [cytosol] + 0.063092 GTP [cytosol] + 0.062788 CTP [cytosol] + 0.000168 CoA [cytosol] + 0.000279 Acetyl-CoA [cytosol] + 9.8e-05 Succinyl-CoA [cytosol] + 0.616747 Glycogen [cytosol] + 0.01136 Ammonium [cytosol] + 0.203302 L-Glutamine [cytosol] + 0.224914 L-Glutamate [cytosol] + 0.000223 Reduced glutathione [cytosol] + 0.000223 10-Formyltetrahydrofolate [cytosol] + 0.000223 5,6,7,8-Tetrahydrofolate [cytosol] + 0.234072 L-Serine [cytosol] + 0.24213 Glycine [cytosol] + 0.000223 5,10-Methylenetetrahydrofolate [cytosol] + 0.295245 L-Alanine [cytosol] + 3.1e-05 Malonyl-CoA [cytosol] + 0.003787 Sulfate [cytosol] + 0.035166 L-Cysteine [cytosol] + 0.00522 Sulfoquinovosyldiacylglycerol (n-C16:0) [cytosol] + 0.00038 Sulfoquinovosyldiacylglycerol (n-C16:1) [cytosol] + 0.00044 Sulfoquinovosyldiacylglycerol (n-C18:0) [cytosol] + 0.00271 Sulfoquinovosyldiacylglycerol (n-C18:1) [cytosol] + 0.00126 Sulfoquinovosyldiacylglycerol (n-C18:2) [cytosol] + 1e-06 Sulfoquinovosyldiacylglycerol (n-C18:3) [cytosol] + 0.009933 1,2-Diacyl-3-beta-D-galactosyl-sn-glycerol (n-C16) [cytosol] + 0.011782 1,2-Diacyl-3-beta-D-galactosyl-sn-glycerol (n-C16:1) [cytosol] + 4.3e-05 1,2-Diacyl-3-beta-D-galactosyl-sn-glycerol (n-C18:0) [cytosol] + 0.010105 1,2-Diacyl-3-beta-D-galactosyl-sn-glycerol (n-C18:1) [cytosol] + 0.010707 1,2-Diacyl-3-beta-D-galactosyl-sn-glycerol (n-C18:2) [cytosol] + 0.000258 1,2-Diacyl-3-beta-D-galactosyl-sn-glycerol (n-C18:3) [cytosol] + 0.002772 Digalactosyl-diacylglycerol(n-C16) [cytosol] + 0.004536 Digalactosyl-diacylglycerol(n-C16:1) [cytosol] + 2.8e-05 Digalactosyl-diacylglycerol(n-C18:0) [cytosol] + 0.002604 Digalactosyl-diacylglycerol(n-C18:1) [cytosol] + 0.003752 Digalactosyl-diacylglycerol(n-C18:2) [cytosol] + 0.000154 Digalactosyl-diacylglycerol(n-C18:3) [cytosol] + 0.006276 Phosphatidylglycerol (dihexadecanoyl, n-C16:0) [cytosol] + 0.000276 Phosphatidylglycerol (dihexadec-9-enoyl, n-C16:1) [cytosol] + 4.8e-05 Phosphatidylglycerol (dioctadecanoyl, n-C18:0) [cytosol] + 0.003684 Phosphatidylglycerol (dioctadec-enoyl, n-C18:1) [cytosol] + 0.001704 Phosphatidylglycerol (dioctadec-9-12-dienoyl, n-C18:2) [cytosol] + 1e-06 Phosphatidylglycerol (dioctadec-9-12-15-trienoyl, n-C18:3) [cytosol] + 0.176927 L-Aspartate [cytosol] + 0.021526 dTTP [cytosol] + 0.015297 dGTP [cytosol] + 0.015238 dCTP [cytosol] + 0.021659 dATP [cytosol] + 0.167037 L-Asparagine [cytosol] + 0.184986 L-Arginine [cytosol] + 0.213925 L-Threonine [cytosol] + 0.000223 5-Methyltetrahydrofolate [cytosol] + 0.064104 L-Methionine [cytosol] + 0.000223 S-Adenosyl-L-methionine [cytosol] + 0.244328 L-Valine [cytosol] + 0.173997 L-Lysine [cytosol] + 0.171433 L-Proline [cytosol] + 0.000223 FAD [cytosol] + 0.03327 Putrescine [cytosol] + 0.0685 L-Histidine [cytosol] + 0.112457 L-Tyrosine [cytosol] + 0.143227 L-Phenylalanine [cytosol] + 0.000223 chorismate [cytosol] + 0.052749 L-Tryptophan [cytosol] + 0.006744 Spermidine [cytosol] + 0.025761 Lipid A Disaccharide [cytosol] + 5.5e-05 Undecaprenyl diphosphate [cytosol] + 0.012588 two linked disacharide pentapeptide murein units (uncrosslinked, middle of chain) [periplasm] + 0.000223 Thiamine diphosphate [cytosol] + 0.000223 Riboflavin [cytosol] + 0.000223 Pyridoxal 5'-phosphate [cytosol] + 0.25312 L-Isoleucine [cytosol] + 0.401475 L-Leucine [cytosol] + 0.003029 Cu2+ [cytosol] + 0.006816 Fe2+ [cytosol] + 0.000223 Protoheme [cytosol] + 0.000223 Heme O [cytosol] + 0.003029 Co2+ [cytosol] + 0.000223 Adenosylcobalamin [cytosol] + 0.007573 magnesium [cytosol] + 0.015148 Chlorophyll a [cytosol] + 2e-06 gamma-Tocopherol [cytosol] + 0.000445 alpha-Tocopherol [cytosol] + 7e-06 delta-Tocopherol [cytosol] + 1.2e-05 beta-Tocopherol [cytosol] + 0.000745 gamma-Carotene [cytosol] + 0.001862 beta-Carotene [cytosol] + 0.000726 Echinenone [cytosol] + 0.000354 Canthaxanthin [cytosol] + 0.003787 Sodium [cytosol] + 0.003029 Molybdate [cytosol] + 0.006816 Fe3+ [cytosol] + 0.003029 Mn2+ [cytosol] + 0.003029 Zinc [cytosol] + 0.004544 Calcium [cytosol] + 0.1704 potassium [cytosol] -> 39.21 ADP [cytosol] + 39.21 H+ [cytosol] + 39.2062 Phosphate [cytosol] + 0.369248 Diphosphate [cytosol]

4. Mehler reaction (Vegetative_MEHLER)
   H+ + NADPH + 0.5 O2 -> H2O + NADP+  (cytosol)
   Genes: Av_1803 or Av_1802

5. cytochrome c oxidase, (2 protons) (Vegetative_CYO1b)
   4 H+ [cytosol] + 2 Ferrocytochrome c6 [thylakoid lumen] + 0.5 O2 [thylakoid lumen] -> 2 H+ [thylakoid lumen] + 2 Ferricytochrome c6 [thylakoid lumen] + H2O [thylakoid lumen]
   Genes: (Av_0447 or Av_0529 or Av_3576 or Av_4299 or Av_B0178) and (Av_0446 or Av_0528 or Av_3577 or Av_4298 or Av_B0179) and (Av_0448 or Av_0530 or Av_3575 or Av_4300 or Av_B0177)

6. cytochrome b6/f complex (Vegetative_CBFC2)
   2 H+ [cytosol] + Plastoquinol [thylakoid lumen] + 2 Ferricytochrome c6 [thylakoid lumen] -> Plastoquinone [thylakoid lumen] + 4 H+ [thylakoid lumen] + 2 Ferrocytochrome c6 [thylakoid lumen]
   Genes: Av_0384 and Av_3441 and Av_0385 and Av_3377 and Av_4538 and Av_3442 and Av_2745 and Av_4019 and Av_4388 and Av_1919 and Av_1211 and Av_2931 and Av_2930 and Av_2932 and Av_2933 and Av_2934 and Av_2935 and Av_2936 and Av_2937 and Av_2938 and Av_2939 and Av_2926 and Av_2925 and Av_2927 and Av_2928 and Av_2929 and Av_2621 and Av_2622 and Av_2623 and Av_3635 and Av_2620 and Av_0146

7. photosystem I (ferrocytochrome) (Vegetative_PSI_2)
   2 Oxidized ferredoxin [cytosol] + 2 Ferrocytochrome c6 [thylakoid lumen] + 2 Photon [cytosol] -> 2 Reduced ferredoxin [cytosol] + 2 Ferricytochrome c6 [thylakoid lumen]
   Genes: Av_2405 and (Av_2406 or Av_2567) and Av_3484 and Av_4722 and Av_1270 and Av_1478 and Av_1851 and Av_1477 and (Av_2445 or Av_2539 or Av_2540) and Av_1476 and Av_2005 and Av_3007

8. ferredoxin---NADP+ reductase (Vegetative_FNOR)
   H+ + NADP+ + 2 Reduced ferredoxin <-> NADPH + 2 Oxidized ferredoxin  (cytosol)
   Genes: (Av_0568 or Av_0756 or Av_0981 or Av_1533) and Av_0782

9. photosystem I (plastocyanin) (Vegetative_PSI)
   2 Oxidized ferredoxin [cytosol] + 2 Plastocyanin(Cu+) [thylakoid lumen] + 2 Photon [cytosol] -> 2 Reduced ferredoxin [cytosol] + 2 Plastocyanin(Cu2+) [thylakoid lumen]
   Genes: Av_2405 and (Av_2406 or Av_2567) and Av_3484 and Av_4722 and Av_1270 and Av_1478 and Av_1851 and Av_1477 and (Av_2445 or Av_2539 or Av_2540) and Av_1476 and Av_2005 and Av_3007

10. Cyclic Electron Flow (Vegetative_FQR)
   2 H+ [cytosol] + Plastoquinone [thylakoid lumen] + 2 Reduced ferredoxin [cytosol] -> Plastoquinol [thylakoid lumen] + 2 Oxidized ferredoxin [cytosol]
   Genes: (Av_0568 or Av_0756 or Av_0981 or Av_1533) and Av_0782

11. cytochrome oxidase bd (lumen) (Vegetative_CYTBDu)
   Plastoquinol + 0.5 O2 -> Plastoquinone + H2O  (thylakoid lumen)
   Genes: (Av_1674 or Av_4048 or Av_B0172 or Av_B0175) and (Av_1675 or Av_4047 or Av_B0173 or Av_B0174)

12. photosystem II (Vegetative_PSII)
   2 H+ [cytosol] + Plastoquinone [thylakoid lumen] + H2O [thylakoid lumen] + 2 Photon [cytosol] -> Plastoquinol [thylakoid lumen] + 2 H+ [thylakoid lumen] + 0.5 O2 [thylakoid lumen]
   Genes: Av_1583 and Av_1597 and Av_2138 and Av_2460 and Av_3553 and Av_4121 and Av_1242 and Av_2512 and Av_1507 and Av_1243 and Av_1855 and Av_1854 and Av_4450 and Av_3001 and Av_1852 and Av_4488 and Av_1853 and Av_4486a and Av_4451 and Av_1843 and Av_0834 and Av_1506 and Av_0635 and Av_2746 and Av_0518 and Av_3682 and Av_1705 and Av_0578 and Av_0593 and Av_3728

13. cytochrome b6/f complex (Vegetative_CBFCu)
   2 H+ [cytosol] + Plastoquinol [thylakoid lumen] + 2 Plastocyanin(Cu2+) [thylakoid lumen] -> Plastoquinone [thylakoid lumen] + 4 H+ [thylakoid lumen] + 2 Plastocyanin(Cu+) [thylakoid lumen]
   Genes: Av_0384 and Av_3441 and Av_0385 and Av_3377 and Av_4538 and Av_3442 and Av_2745 and Av_4019 and Av_4388 and Av_1919 and Av_1211 and Av_2931 and Av_2930 and Av_2932 and Av_2933 and Av_2934 and Av_2935 and Av_2936 and Av_2937 and Av_2938 and Av_2939 and Av_2926 and Av_2925 and Av_2927 and Av_2928 and Av_2929 and Av_2621 and Av_2622 and Av_2623 and Av_3635 and Av_2620 and Av_0146

14. cytochrome c oxidase, (2 protons) (Vegetative_CYO1b2)
   4 H+ [cytosol] + 0.5 O2 [thylakoid lumen] + 2 Plastocyanin(Cu+) [thylakoid lumen] -> 2 H+ [thylakoid lumen] + H2O [thylakoid lumen] + 2 Plastocyanin(Cu2+) [thylakoid lumen]
   Genes: (Av_0447 or Av_0529 or Av_3576 or Av_4299 or Av_B0178) and (Av_0446 or Av_0528 or Av_3577 or Av_4298 or Av_B0179) and (Av_0448 or Av_0530 or Av_3575 or Av_4300 or Av_B0177)